Inositol phosphate metabolism in Enterococcus faecium 7430166 3
Subsystem of AGORA2 Enterococcus faecium 7430166 3, a genome-scale metabolic model of Enterococcus faecium 7430166 3, version 2.01. It holds 3 reactions and 1 gene.

reaction | equation | compartment | EC | gene rule | PMID
Myo-Inositol 1-Phosphatase | H2O + 1D-myo-inositol 1-phosphate(2-) -> myo-inositol + phosphate | cytosol | 3.1.3.25 | SEO_RS11060 | -
Myo-Inositol 3-Phosphatase | H2O + 1D-myo-inositol 3-phosphate(2-) -> myo-inositol + phosphate | cytosol | 3.1.3.25 | SEO_RS11060 | -
Myo-Inositol 4-Phosphatase | H2O + 1D-myo-inositol 4-phosphate(2-) -> myo-inositol + phosphate | cytosol | 3.1.3.25 | SEO_RS11060 | -